One subsystem of agita_genomic (mishakula-group/Dechloromonas_agitata_GSM), a genome-scale metabolic model of an organism or community that the file does not name: 3 reactions and 4 genes.

reaction | equation | compartment | EC | gene rule | PMID
acetyl-CoA:L-glutamate N-acetyltransferase | L-Glutamate-c0 + Acetyl-CoA-c0 -> H+-c0 + CoA-c0 + N-Acetyl-L-glutamate-c0 | cytosol | 2.3.1.1 | NZ_KI912532_1_1700245_1701468 or NZ_KI912532_1_307724_306435 | -
ATP:N-acetyl-L-glutamate 5-phosphotransferase | ATP-c0 + N-Acetyl-L-glutamate-c0 <-> ADP-c0 + n-acetylglutamyl-phosphate-c0 | cytosol | 2.7.2.8 | NZ_KI912532_1_1619350_1618481 | -
N-acetyl-L-glutamate-5-semialdehyde:NADP+ 5-oxidoreductase (phosphrylating) | Phosphate-c0 + NADP-c0 + 2-Acetamido-5-oxopentanoate-c0 <-> H+-c0 + NADPH-c0 + n-acetylglutamyl-phosphate-c0 | cytosol | 1.2.1.38 | NZ_KI912532_1_2503428_2502493 | -

Genes: NZ_KI912532_1_1700245_1701468, NZ_KI912532_1_307724_306435, NZ_KI912532_1_1619350_1618481, NZ_KI912532_1_2503428_2502493

Subsystem: L-ornithine biosynthesis I